# Propanoate metabolism - Neorhizobium galegae bv. orientalis HAMBI 540
KEGG pathway ngg00640
Organism: Neorhizobium galegae bv. orientalis HAMBI 540 (Prokaryotes > Bacteria > Alphaproteobacteria > Neorhizobium)
Projected from a reference pathway through KEGG orthologs, so not all of it need apply to this organism.
Class: Metabolism > Carbohydrate metabolism

Propanoyl-CoA metabolism, propanoyl-CoA => succinyl-CoA (module M00741, complete in this genome)
Step 1: Propanoyl-CoA => (S)-Methylmalonyl-CoA. ATP + Propanoyl-CoA + HCO3- <=> ADP + Orthophosphate + (S)-Methylmalonyl-CoA (R01859, EC 6.4.1.3). Catalysed by propionyl-CoA carboxylase alpha subunit: RG540_CH41560; propionyl-CoA carboxylase beta subunit: RG540_CH41540.
Step 2: (S)-Methylmalonyl-CoA <=> (R)-Methylmalonyl-CoA. (R)-Methylmalonyl-CoA <=> (S)-Methylmalonyl-CoA (R02765, EC 5.1.99.1). Catalysed by methylmalonyl-CoA/ethylmalonyl-CoA epimerase: RG540_CH12230.
Step 3: (R)-Methylmalonyl-CoA <=> Succinyl-CoA (R00833, EC 5.4.99.2). Catalysed by methylmalonyl-CoA mutase: RG540_CH41570.

Further reactions
  Propenoyl-CoA <=> 3-Hydroxypropionyl-CoA. 3-Hydroxypropionyl-CoA <=> Propenoyl-CoA + H2O (R03045, EC 4.2.1.17). Catalysed by enoyl-CoA hydratase: RG540_CH45370; 3-hydroxyacyl-CoA dehydrogenase / enoyl-CoA hydratase / 3-hydroxybutyryl-CoA epimerase: RG540_PA04880.
  3-Oxopropanoate => Acetyl-CoA. 3-Oxopropanoate + CoA + NAD+ <=> Acetyl-CoA + CO2 + NADH + H+ (R00705, EC 1.2.1.18, 1.2.1.27). Catalysed by malonate-semialdehyde dehydrogenase (acetylating) / methylmalonate-semialdehyde dehydrogenase: RG540_CH02550.
  3-Oxopropanoate => Acetyl-CoA. 3-Oxopropanoate + CoA + NADP+ <=> Acetyl-CoA + CO2 + NADPH + H+ (R00706, EC 1.2.1.18). Catalysed by malonate-semialdehyde dehydrogenase (acetylating) / methylmalonate-semialdehyde dehydrogenase: RG540_CH02550.
  Propanoyl-CoA <=> Propionyladenylate. Propionyladenylate + CoA <=> AMP + Propanoyl-CoA (R00926, EC 6.2.1.1, 6.2.1.17). Catalysed by acetyl-CoA synthetase: RG540_CH03840, RG540_CH40260; propionyl-CoA synthetase: RG540_CH40280.
  Propionyladenylate <=> Propanoate. ATP + Propanoate <=> Diphosphate + Propionyladenylate (R01354, EC 6.2.1.1, 6.2.1.17). Catalysed by acetyl-CoA synthetase: RG540_CH03840, RG540_CH40260; propionyl-CoA synthetase: RG540_CH40280.
  Propanoate <=> Propanoyl-CoA. ATP + Propanoate + CoA <=> ADP + Orthophosphate + Propanoyl-CoA (R00920, EC 6.2.1.13). Catalysed by acetate---CoA ligase (ADP-forming): RG540_CH33930, RG540_PA00870.
  Propanoyl phosphate <=> Propanoyl-CoA. Propanoyl-CoA + Orthophosphate <=> Propanoyl phosphate + CoA (R00921, EC 2.3.1.8). Catalysed by phosphate acetyltransferase: RG540_CH02820.
  Thiamin diphosphate + 2-Oxobutanoate => 2-(alpha-Hydroxypropyl)thiamine diphosphate. 2-Oxobutanoate + Thiamin diphosphate <=> 2-(alpha-Hydroxypropyl)thiamine diphosphate + CO2 (R10996, EC 1.2.4.4). Catalysed by 2-oxoisovalerate dehydrogenase E1 component subunit alpha: RG540_CH28900; 2-oxoisovalerate dehydrogenase E1 component subunit beta: RG540_CH28890.
  2-(alpha-Hydroxypropyl)thiamine diphosphate + Enzyme N6-(lipoyl)lysine <=> Enzyme N6-(S-propyldihydrolipoyl)lysine + Thiamin diphosphate (R10997, EC 1.2.4.4). Catalysed by 2-oxoisovalerate dehydrogenase E1 component subunit alpha: RG540_CH28900; 2-oxoisovalerate dehydrogenase E1 component subunit beta: RG540_CH28890.
  Enzyme N6-(S-propyldihydrolipoyl)lysine => Enzyme N6-(dihydrolipoyl)lysine + Propanoyl-CoA. Propanoyl-CoA + Enzyme N6-(dihydrolipoyl)lysine <=> CoA + Enzyme N6-(S-propyldihydrolipoyl)lysine (R10998, EC 2.3.1.168). Catalysed by 2-oxoisovalerate dehydrogenase E2 component (dihydrolipoyl transacylase): RG540_CH28880.
  Enzyme N6-(dihydrolipoyl)lysine => Enzyme N6-(lipoyl)lysine. Enzyme N6-(dihydrolipoyl)lysine + NAD+ <=> Enzyme N6-(lipoyl)lysine + NADH + H+ (R07618, EC 1.8.1.4). Catalysed by dihydrolipoyl dehydrogenase: RG540_CH28870, RG540_CH36650, RG540_CH16020.
  Propanoate <=> Propanoyl phosphate. ATP + Propanoate <=> ADP + Propanoyl phosphate (R01353, EC 2.7.2.1). Catalysed by acetate kinase: RG540_CH02800.
  Propenoyl-CoA => Propanoyl-CoA. Propanoyl-CoA + NADP+ <=> Propenoyl-CoA + NADPH + H+ (R00919, EC 1.3.1.-). Catalysed by acrylyl-CoA reductase (NADPH): RG540_CH33980.
  3-Oxopropanoate <=> beta-Alanine. L-Alanine + 3-Oxopropanoate <=> Pyruvate + beta-Alanine (R00907, EC 2.6.1.18). Catalysed by beta-alanine--pyruvate transaminase: RG540_PA05880, RG540_CH25940.
  Acetyl-CoA => Malonyl-CoA. ATP + Acetyl-CoA + HCO3- <=> ADP + Orthophosphate + Malonyl-CoA (R00742, EC 6.4.1.2). Catalysed by acetyl-CoA carboxylase, biotin carboxylase subunit: RG540_PA02390, RG540_CH12690; acetyl-CoA carboxylase carboxyl transferase subunit alpha: RG540_CH36240; acetyl-CoA carboxylase carboxyl transferase subunit beta: RG540_CH40620; acetyl-CoA carboxylase biotin carboxyl carrier protein: RG540_PA02380, RG540_CH12700.
  Malonyl-CoA => Acetyl-CoA. Malonyl-CoA <=> Acetyl-CoA + CO2 (R00233, EC 4.1.1.9). Catalysed by malonyl-CoA decarboxylase: RG540_PA00220.
  (S)-Methylmalonate semialdehyde => Propanoyl-CoA. (S)-Methylmalonate semialdehyde + CoA + NAD+ <=> Propanoyl-CoA + CO2 + NADH + H+ (R00935, EC 1.2.1.27). Catalysed by malonate-semialdehyde dehydrogenase (acetylating) / methylmalonate-semialdehyde dehydrogenase: RG540_CH02550.
  Succinate <=> Succinyl-CoA. ATP + Succinate + CoA <=> ADP + Orthophosphate + Succinyl-CoA (R00405, EC 6.2.1.5). Catalysed by succinyl-CoA synthetase alpha subunit: RG540_CH36710; succinyl-CoA synthetase beta subunit: betA (RG540_CH36720).
  Glycerone phosphate => Methylglyoxal. Glycerone phosphate <=> Methylglyoxal + Orthophosphate (R01016, EC 4.2.3.3). Catalysed by methylglyoxal synthase: RG540_CH43420.
  Hydroxyacetone => Propane-1,2-diol. Propane-1,2-diol + NAD+ <=> Hydroxyacetone + NADH + H+ (R10717, EC 1.1.1.6). Catalysed by glycerol dehydrogenase: RG540_PA02090.
  (S)-Lactaldehyde <=> Methylglyoxal. (S)-Lactaldehyde + NAD+ <=> Methylglyoxal + NADH + H+ (R10715, EC 1.1.1.6). Catalysed by glycerol dehydrogenase: RG540_PA02090.

Modules complete in this genome
  Propanoyl-CoA metabolism, propanoyl-CoA => succinyl-CoA (M00741)
